Path2Models BMID000000141178: Taurine and hypotaurine metabolism
Organism: Lactobacillus acidophilus (strain ATCC 700396 / NCK56 / N2 / NCFM)
2 reactions and 5 genes.
The model assigns no subsystems; reactions are grouped by the KEGG pathway of their KEGG reaction, so a group may be only a fragment of its pathway. Arrows are two-way because the pipeline did not curate directions.

1. acetyl-CoA:phosphate acetyltransferase, EC 2.3.1.8
   CoA + acetyl phosphate(2-) <-> acetyl-CoA(4-) + phosphate  (intracellular)
   Genes: LBA0704

2. ATP:acetate phosphotransferase, EC 2.7.2.1, 2.7.2.15
   acetyl phosphate(2-) + ADP <-> acetate + ATP  (intracellular)
   Genes: LBA0463 or LBA0741 or LBA1493 or LBA1873

Genes: LBA0704, LBA0463, LBA0741, LBA1493, LBA1873